A KEGG organism pathway
Organism: Pseudomonas chlororaphis PCL1606 (Prokaryotes > Bacteria > other Gammaproteobacteria > Pseudomonas)
Derived from the reference map by orthology, which does not show that the pathway is active here.
Only part of this genome's gene assignments is listed here.

Reaction sequence 1 (genes listed for only part of it)
(1) Triacylglycerol => 1,2-Diacyl-sn-glycerol. Triacylglycerol + H2O <=> 1,2-Diacyl-sn-glycerol + Fatty acid (R02250, EC 3.1.1.3). Catalysed by triacylglycerol lipase: PCL1606_54740.
(2) 1,2-Diacyl-sn-glycerol => 1-Acylglycerol. 1,2-Diacyl-sn-glycerol + H2O <=> 1-Acylglycerol + Fatty acid (R02687, EC 3.1.1.3). Catalysed by triacylglycerol lipase: PCL1606_54740.
(3) 1-Acylglycerol => Glycerol. Reaction R01351.

Further reactions
- sn-Glycerol 3-phosphate => 1-Acyl-sn-glycerol 3-phosphate. sn-Glycerol 3-phosphate + Acyl-CoA <=> 1-Acyl-sn-glycerol 3-phosphate + CoA (R00851, EC 2.3.1.15). Catalysed by glycerol-3-phosphate O-acyltransferase: PCL1606_49420.
- 1-Acyl-sn-glycerol 3-phosphate => Phosphatidate. Phosphatidate + CoA <=> 1-Acyl-sn-glycerol 3-phosphate + Acyl-CoA (R02241, EC 2.3.1.51). Catalysed by 1-acyl-sn-glycerol-3-phosphate acyltransferase: PCL1606_41960, PCL1606_60690.
- Glycerol => sn-Glycerol 3-phosphate. ATP + Glycerol <=> ADP + sn-Glycerol 3-phosphate (R00847, EC 2.7.1.30). Catalysed by glycerol kinase: PCL1606_13820.
- Acyl phosphate + sn-Glycerol 3-phosphate => 1-Acyl-sn-glycerol 3-phosphate. Acyl phosphate + sn-Glycerol 3-phosphate <=> 1-Acyl-sn-glycerol 3-phosphate + Orthophosphate (R12241, EC 2.3.1.275). Catalysed by acyl phosphate:glycerol-3-phosphate acyltransferase: PCL1606_06350.
- 1,2-Diacyl-sn-glycerol => Phosphatidate. ATP + 1,2-Diacyl-sn-glycerol <=> ADP + Phosphatidate (R02240, EC 2.7.1.107). Catalysed by diacylglycerol kinase (ATP): PCL1606_48420.
- D-Glyceraldehyde <=> D-Glycerate. D-Glyceraldehyde + NAD+ + H2O <=> D-Glycerate + NADH + H+ (R01752, EC 1.2.1.3). Catalysed by aldehyde dehydrogenase (NAD+): PCL1606_34590, PCL1606_35160.
- D-Glycerate => 2-Phospho-D-glycerate. D-Glycerate + ATP <=> 2-Phospho-D-glycerate + ADP (R08572, EC 2.7.1.165). Catalysed by glycerate 2-kinase: PCL1606_26950; glycerate 2-kinase: PCL1606_44100.
- Glycerol <=> D-Glyceraldehyde. Glycerol + NADP+ <=> D-Glyceraldehyde + NADPH + H+ (R01041, EC 1.1.1.2). Catalysed by alcohol dehydrogenase (NADP+): PCL1606_25880, PCL1606_42160.
- Acyl-[acyl-carrier protein] => Acyl phosphate. Acyl-[acyl-carrier protein] + Orthophosphate <=> Acyl phosphate + Acyl-carrier protein (R12240, EC 2.3.1.274). Catalysed by phosphate acyltransferase: PCL1606_42980.

The pathway described above: Glycerolipid metabolism - Pseudomonas chlororaphis PCL1606
KEGG pathway pcz00561
Class: Metabolism > Lipid metabolism
